Phenylalanine, tyrosine and tryptophan biosynthesis in Parageobacillus thermoglucosidasius
Subsystem of Parageobacillus thermoglucosidasius NCIMB 11955 genome-scale model (biosustain/p-thermo), a genome-scale metabolic model of Parageobacillus thermoglucosidasius. It holds 3 reactions and 4 genes.
The model file names no subsystems; reactions are grouped by the subsystem or pathway that their identifiers have in BiGG, VMH, KEGG or MetaCyc, so a group may be only a fragment of its pathway.

1. L-arogenate:NAD+ oxidoreductase, EC 1.3.1.79, 1.3.1.43
   L-Arogenate + NAD+ => CO2 + NADH + L-Tyrosine  (cytosol)
   Genes: RTMO03797

2. chorismate pyruvate-lyase (amino-accepting, EC 4.1.3.27
   Anthranilate + H2O + H+ + Pyruvate => Chorismate + Ammonium  (cytosol)
   Genes: RTMO02969 or RTMO03788

3. N-(5-Phospho-beta-D-ribosyl)anthranilate ketol-isomerase, EC 5.3.1.24
   N-(5-Phospho-D-ribosyl)anthranilate <=> 1-(2-Carboxyphenylamino)-1'-deoxy-D-ribulose  (cytosol)
   Genes: RTMO03792

Genes: RTMO03797, RTMO02969, RTMO03788, RTMO03792